Transport, extracellular in an organism or community that the file does not name
Subsystem of 6D03 (sirno/niche_expansion_data), a genome-scale metabolic model of an organism or community that the file does not name. It holds 36 reactions and 33 genes.
The model file names no subsystems; reactions are grouped by the subsystem or pathway that their identifiers have in BiGG, VMH, KEGG or MetaCyc, so a group may be only a fragment of its pathway.

1. Acetaldehyde reversible transport
   Acetaldehyde [extracellular space] <=> Acetaldehyde [cytosol]
   Genes: none (spontaneous)

2. N-acetyl-D-mannosamine transport via PTS
   Phosphoenolpyruvate [cytosol] + N-Acetyl-D-mannosamine [extracellular space] => N-Acetyl-D-mannosamine 6-phosphate [cytosol] + Pyruvate [cytosol]
   Genes: SEED_fig_666_1451_peg_2880 and SEED_fig_666_1451_peg_2881

3. L alanine reversible transport via proton symport
   L-Alanine [extracellular space] + H+ [extracellular space] <=> L-Alanine [cytosol] + H+ [cytosol]
   Genes: SEED_fig_666_1451_peg_1565 or SEED_fig_666_1451_peg_2770

4. Alanine-Sodium symporter
   L-Alanine [extracellular space] + Sodium [extracellular space] => L-Alanine [cytosol] + Sodium [cytosol]
   Genes: SEED_fig_666_1451_peg_3810

5. L arganine reversible transport via proton symport
   L-Arginine [extracellular space] + H+ [extracellular space] => L-Arginine [cytosol] + H+ [cytosol]
   Genes: SEED_fig_666_1451_peg_215

6. Choline transport via proton symport
   Choline [extracellular space] + H+ [extracellular space] <=> Choline [cytosol] + H+ [cytosol]
   Genes: SEED_fig_666_1451_peg_1869 or SEED_fig_666_1451_peg_4189

7. CO2 transporter via diffusion
   CO2 [extracellular space] <=> CO2 [cytosol]
   Genes: none (spontaneous)

8. Deoxyadenosine transport in via proton symport
   Deoxyadenosine [extracellular space] + H+ [extracellular space] => Deoxyadenosine [cytosol] + H+ [cytosol]
   Genes: SEED_fig_666_1451_peg_2317

9. Deoxycytidine transport in via proton symport
   Deoxycytidine [extracellular space] + H+ [extracellular space] => Deoxycytidine [cytosol] + H+ [cytosol]
   Genes: SEED_fig_666_1451_peg_2317

10. D lactate transport via proton symport
   H+ [extracellular space] + D-Lactate [extracellular space] <=> H+ [cytosol] + D-Lactate [cytosol]
   Genes: SEED_fig_666_1451_peg_4172

11. Deoxyribose transport via ABC system
   ATP [cytosol] + H2O [cytosol] + Deoxyribose [extracellular space] => ADP [cytosol] + H+ [cytosol] + Phosphate [cytosol] + Deoxyribose [cytosol]
   Genes: SEED_fig_666_1451_peg_1257 and SEED_fig_666_1451_peg_3745 and SEED_fig_666_1451_peg_3747

12. Deoxyuridine transport in via proton symport
   Deoxyuridine [extracellular space] + H+ [extracellular space] => Deoxyuridine [cytosol] + H+ [cytosol]
   Genes: SEED_fig_666_1451_peg_2317

13. Ethanolamine transport via diffusion  extracellular
   Ethanolamine [extracellular space] <=> Ethanolamine [cytosol]

14. Formate transport via diffusion
   Formate [extracellular space] <=> Formate [cytosol]
   Genes: SEED_fig_666_1451_peg_4501

15. Fructose transport via PEP:Pyr PTS (f6p generating)
   Phosphoenolpyruvate [cytosol] + D-Fructose [extracellular space] => D-Fructose 6-phosphate [cytosol] + Pyruvate [cytosol]
   Genes: SEED_fig_666_1451_peg_2880 and SEED_fig_666_1451_peg_2881

16. Glycine reversible transport via proton symport
   Glycine [extracellular space] + H+ [extracellular space] <=> Glycine [cytosol] + H+ [cytosol]
   Genes: SEED_fig_666_1451_peg_1565

17. H2O transport via diffusion
   H2O [extracellular space] <=> H2O [cytosol]
   Genes: none (spontaneous)

18. H2St
   Hydrogen sulfide [extracellular space] <=> Hydrogen sulfide [cytosol]
   Genes: none (spontaneous)

19. Indole transport via proton symport, reversible
   H+ [extracellular space] + Indole [extracellular space] <=> H+ [cytosol] + Indole [cytosol]
   Genes: SEED_fig_666_1451_peg_1598

20. Potassium reversible transport  via proton symport
   H+ [extracellular space] + Potassium [extracellular space] => H+ [cytosol] + Potassium [cytosol]
   Genes: SEED_fig_666_1451_peg_4735 or SEED_fig_666_1451_peg_4901

21. Maltopentaose transport via ABC system
   ATP [cytosol] + H2O [cytosol] + Maltopentaose [extracellular space] => ADP [cytosol] + H+ [cytosol] + Maltopentaose [cytosol] + Phosphate [cytosol]
   Genes: SEED_fig_666_1451_peg_2210 and SEED_fig_666_1451_peg_2211 and SEED_fig_666_1451_peg_2212 and SEED_fig_666_1451_peg_2213

22. Maltotetraose transport via ABC system, EC 3.6.3
   ATP [cytosol] + H2O [cytosol] + Maltotetraose [extracellular space] => ADP [cytosol] + H+ [cytosol] + Maltotetraose [cytosol] + Phosphate [cytosol]
   Genes: SEED_fig_666_1451_peg_1561 or (SEED_fig_666_1451_peg_2210 and SEED_fig_666_1451_peg_2211 and SEED_fig_666_1451_peg_2212 and SEED_fig_666_1451_peg_2213)

23. Sodium proton antiporter (H:NA is 1.5)
   2 Sodium [cytosol] + 3 H+ [extracellular space] => 3 H+ [cytosol] + 2 Sodium [extracellular space]
   Genes: SEED_fig_666_1451_peg_1787 or SEED_fig_666_1451_peg_3027

24. Ammonia reversible transport
   Ammonium [extracellular space] <=> Ammonium [cytosol]
   Genes: SEED_fig_666_1451_peg_2393 (can also be spontaneous)

25. O2 transport  diffusion
   O2 [extracellular space] <=> O2 [cytosol]
   Genes: none (spontaneous)

26. Phosphate reversible transport via symport
   H+ [extracellular space] + Phosphate [extracellular space] <=> H+ [cytosol] + Phosphate [cytosol]
   Genes: SEED_fig_666_1451_peg_1655 or SEED_fig_666_1451_peg_4714 or SEED_fig_666_1451_peg_5465

27. L proline reversible transport via proton symport
   H+ [extracellular space] + L-Proline [extracellular space] <=> H+ [cytosol] + L-Proline [cytosol]
   Genes: SEED_fig_666_1451_peg_1142

28. Na+/Proline-L symporter
   Sodium [extracellular space] + L-Proline [extracellular space] => Sodium [cytosol] + L-Proline [cytosol]
   Genes: SEED_fig_666_1451_peg_1142

29. Putrescine/ornithine antiporter
   Ornithine [cytosol] + Putrescine [extracellular space] <=> Putrescine [cytosol] + Ornithine [extracellular space]
   Genes: SEED_fig_666_1451_peg_215

30. Putrescine transport in via proton symport, reversible
   H+ [extracellular space] + Putrescine [extracellular space] => H+ [cytosol] + Putrescine [cytosol]
   Genes: SEED_fig_666_1451_peg_215

31. L-serine via sodium symport
   Sodium [extracellular space] + L-Serine [extracellular space] => Sodium [cytosol] + L-Serine [cytosol]
   Genes: SEED_fig_666_1451_peg_2165

32. Spermidine transport out via proton antiport
   Spermidine [cytosol] + H+ [extracellular space] => H+ [cytosol] + Spermidine [extracellular space]
   Genes: SEED_fig_666_1451_peg_77

33. Succinate transport via proton symport
   H+ [extracellular space] + Succinate [extracellular space] <=> H+ [cytosol] + Succinate [cytosol]
   Genes: SEED_fig_666_1451_peg_53

34. L-threonine  via sodium symport
   Sodium [extracellular space] + L-Threonine [extracellular space] => Sodium [cytosol] + L-Threonine [cytosol]
   Genes: SEED_fig_666_1451_peg_2165

35. Uracil transport via facilated diffusion
   Uracil [extracellular space] <=> Uracil [cytosol]
   Genes: SEED_fig_666_1451_peg_2025

36. Uridine transport in via proton symport
   H+ [extracellular space] + Uridine [extracellular space] => H+ [cytosol] + Uridine [cytosol]
   Genes: SEED_fig_666_1451_peg_2317

Genes: SEED_fig_666_1451_peg_2880, SEED_fig_666_1451_peg_2881, SEED_fig_666_1451_peg_1565, SEED_fig_666_1451_peg_2770, SEED_fig_666_1451_peg_3810, SEED_fig_666_1451_peg_215, SEED_fig_666_1451_peg_1869, SEED_fig_666_1451_peg_4189, SEED_fig_666_1451_peg_2317, SEED_fig_666_1451_peg_4172, SEED_fig_666_1451_peg_1257, SEED_fig_666_1451_peg_3745, SEED_fig_666_1451_peg_3747, SEED_fig_666_1451_peg_4501, SEED_fig_666_1451_peg_1598, SEED_fig_666_1451_peg_4735, SEED_fig_666_1451_peg_4901, SEED_fig_666_1451_peg_2210, SEED_fig_666_1451_peg_2211, SEED_fig_666_1451_peg_2212, SEED_fig_666_1451_peg_2213, SEED_fig_666_1451_peg_1561, SEED_fig_666_1451_peg_1787, SEED_fig_666_1451_peg_3027, SEED_fig_666_1451_peg_2393, SEED_fig_666_1451_peg_1655, SEED_fig_666_1451_peg_4714, SEED_fig_666_1451_peg_5465, SEED_fig_666_1451_peg_1142, SEED_fig_666_1451_peg_2165, SEED_fig_666_1451_peg_77, SEED_fig_666_1451_peg_53, SEED_fig_666_1451_peg_2025